Glycolysis/gluconeogenesis in Blautia producta DSM 2950
Subsystem of AGORA2 Blautia producta DSM 2950, a genome-scale metabolic model of Blautia producta DSM 2950, version 2.01. It holds 28 reactions and 42 genes.

- Ethanol + NAD+ ⇌ Acetaldehyde + H+ + NADH in the cytosol. alcohol dehydrogenase (ethanol) (EC 1.1.1.1, 1.1.1.71), encoded by g.29565.CDS.5500 or g.29565.CDS.4008 or g.29565.CDS.5829 or g.29565.CDS.3532 or g.29565.CDS.2360 or g.29565.CDS.1134 or g.29565.CDS.4541.
- Acetaldehyde + H2O + NAD+ → Acetate + 2 H+ + NADH in the cytosol. Aldehyde Dehydrogenase (Acetaldehyde, NAD) (EC 1.2.1.3, 1.2.1.5), encoded by g.29565.CDS.1960.
- 6-Phospho-beta-D-glucosyl-(1,4)-D-glucose + H2O → D-Glucose 6-phosphate + D-glucose in the cytosol. 6-phospho-beta-glucosidase (EC 3.2.1.86), no gene assigned.
- D-Glucose 6-phosphate ⇌ beta-D-glucose 6-phosphate in the cytosol. alpha-D-Glucose 6-phosphate ketol-isomerase (EC 5.3.1.9), encoded by g.29565.CDS.5386 or g.29565.CDS.4704.
- beta-D-glucose 6-phosphate ⇌ D-Fructose 6-phosphate in the cytosol. beta-D-Glucose 6-phosphate ketol-isomerase (EC 5.3.1.9), encoded by g.29565.CDS.5386 or g.29565.CDS.4704.
- ATP + D-Fructose 6-phosphate → ADP + D-Fructose 1,6-bisphosphate + H+ in the cytosol. Phosphofructokinase (EC 2.7.1.11), encoded by g.29565.CDS.3016 or g.29565.CDS.1961 or g.29565.CDS.4010 or g.29565.CDS.537.
- D-Fructose 1,6-bisphosphate ⇌ Dihydroxyacetone phosphate + Glyceraldehyde 3-phosphate in the cytosol. Fructose-Bisphosphate Aldolase (EC 4.1.2.13), encoded by (g.29565.CDS.1220 or g.29565.CDS.2445 or g.29565.CDS.1416) or g.29565.CDS.2129.
- Dihydroxyacetone phosphate ⇌ Glyceraldehyde 3-phosphate in the cytosol. Triose-Phosphate Isomerase (EC 5.3.1.1), encoded by (g.29565.CDS.2703 or g.29565.CDS.1236) or (g.29565.CDS.4707 or g.29565.CDS.4199).
- Glyceraldehyde 3-phosphate + NAD+ + phosphate ⇌ 3-Phospho-D-glyceroyl phosphate + H+ + NADH in the cytosol. Glyceraldehyde-3-Phosphate Dehydrogenase (EC 1.2.1.12, 1.2.1.59), encoded by g.29565.CDS.4233.
- 3-Phospho-D-glyceroyl phosphate + H2O → 3-Phospho-D-glycerate + H+ + phosphate in the cytosol. Acylphosphatase (EC 3.6.1.7), encoded by g.29565.CDS.2549.
- 3-Phospho-D-glycerate + ATP ⇌ 3-Phospho-D-glyceroyl phosphate + ADP in the cytosol. Phosphoglycerate Kinase (EC 2.7.2.3), encoded by g.29565.CDS.4930.
- D-Glycerate 2-phosphate ⇌ 3-Phospho-D-glycerate in the cytosol. Phosphoglycerate Mutase (EC 5.4.2.1, 5.4.2.11, 5.4.2.12), encoded by g.29565.CDS.4530.
- D-Fructose 1,6-bisphosphate + H2O → D-Fructose 6-phosphate + phosphate in the cytosol. Fructose-Bisphosphatase (EC 3.1.3.11), encoded by g.29565.CDS.838.
- D-Glucose 6-phosphate ⇌ D-Fructose 6-phosphate in the cytosol. Glucose-6-Phosphate Isomerase (EC 5.3.1.9), encoded by g.29565.CDS.5386 or g.29565.CDS.4704.
- beta D-Glucose 1-phosphate ⇌ beta-D-glucose 6-phosphate in the cytosol. phosphoglucomutase (EC 5.4.2.2), encoded by g.29565.CDS.4655 or g.29565.CDS.3738 or g.29565.CDS.4797.
- D-Glucose 1-phosphate ⇌ D-Glucose 6-phosphate in the cytosol. Phosphoglucomutase (EC 5.4.2.2, 5.4.2.5, 5.4.2.8), no gene assigned.
- beta D-glucose ⇌ D-glucose in the cytosol. aldose 1-epimerase (glucose), reversible (EC 5.1.3.3), encoded by g.29565.CDS.765.
- ATP + D-glucose → ADP + D-Glucose 6-phosphate + H+ in the cytosol. Hexokinase (D-Glucose:ATP) (EC 2.7.1.1, 2.7.1.2), encoded by g.29565.CDS.4 or g.29565.CDS.3166.
- D-Glycerate 2-phosphate ⇌ H2O + Phosphoenolpyruvate in the cytosol. Enolase (EC 4.2.1.11), encoded by g.29565.CDS.4155.
- ADP + H+ + Phosphoenolpyruvate → ATP + Pyruvate in the cytosol. Pyruvate Kinase (EC 2.7.1.40), encoded by g.29565.CDS.332.
- L-lactate + NAD+ ⇌ H+ + NADH + Pyruvate in the cytosol. L-Lactate Dehydrogenase (EC 1.1.1.27), encoded by g.29565.CDS.3340 or g.29565.CDS.1687.
- ATP + phosphate + Pyruvate → AMP + H+ + Phosphoenolpyruvate + Diphosphate in the cytosol. Pyruvate,phosphate dikinase. (EC 2.7.9.1), encoded by g.29565.CDS.3370.
- ATP + D-Fructose 1-phosphate → ADP + D-Fructose 1,6-bisphosphate + H+ in the cytosol. fructose-1-phosphate kinase (EC 2.7.1.56), encoded by unknown gene and g.29565.CDS.4365.
- ATP + D-Glucose 1-phosphate + H+ → ADP alpha-D-glucoside(2-) + Diphosphate in the cytosol. glucose-1-phosphate adenylyltransferase (EC 2.7.7.27), encoded by (g.29565.CDS.1977 or g.29565.CDS.1788) and unknown gene.
- ATP + beta D-glucose → ADP + beta-D-glucose 6-phosphate + H+ in the cytosol. ATPD-glucose 6-phosphotransferase (EC 2.7.1.1), encoded by g.29565.CDS.4 or g.29565.CDS.3166.
- dihydrolipoamide + NAD+ → H+ + lipoamide + NADH in the cytosol. pyruvate dehydrogenase (dihydrolipoamide dehydrogenase) (EC 1.8.1.4), encoded by g.29565.CDS.5456.
- ATP + D-Tagatose 6-phosphate → ADP + H+ + D-Tagatose 1,6-biphosphate in the cytosol. Phosphofructokinase (EC 2.7.1.11), encoded by (g.29565.CDS.3016 or g.29565.CDS.1961 or g.29565.CDS.4010 or g.29565.CDS.537) or (unknown gene and g.29565.CDS.4365).
- D-Glyceraldehyde + H2O + NAD+ ⇌ D-glycerate + 2 H+ + NADH in the cytosol. D-Glyceraldehyde:NAD+ Oxidoreductase Ec:1.2.1.3, encoded by g.29565.CDS.1960.

Genes: g.29565.CDS.2549, g.29565.CDS.5500, g.29565.CDS.4008, g.29565.CDS.5829, g.29565.CDS.3532, g.29565.CDS.2360, g.29565.CDS.1134, g.29565.CDS.4541, g.29565.CDS.1960, g.29565.CDS.4155, g.29565.CDS.1220, g.29565.CDS.2445, g.29565.CDS.1416, g.29565.CDS.2129, g.29565.CDS.838, g.29565.CDS.4365, g.29565.CDS.5386, g.29565.CDS.4704, g.29565.CDS.765, g.29565.CDS.4233, g.29565.CDS.1977, g.29565.CDS.1788, g.29565.CDS.4, g.29565.CDS.3166, g.29565.CDS.3340, g.29565.CDS.1687, g.29565.CDS.5456, g.29565.CDS.3016, g.29565.CDS.1961, g.29565.CDS.4010, g.29565.CDS.537, g.29565.CDS.4930, g.29565.CDS.4530, g.29565.CDS.4655, g.29565.CDS.3738, g.29565.CDS.4797, g.29565.CDS.3370, g.29565.CDS.332, g.29565.CDS.2703, g.29565.CDS.1236, g.29565.CDS.4707, g.29565.CDS.4199